De Novo Triacylglycerol Biosynthesis TG(i-20:0/i-19:0/17:0) (SMP0040568, PW041472)

Organism: Homo sapiens
Category: Metabolic

Summary
A triglyceride (TG, triacylglycerol, TAG, or triacylglyceride) is an ester derived from glycerol and three fatty acids. Triglycerides are the main constituents of body fat in humans and other animals, as well as vegetable fat. They are also present in the blood to enable the bidirectional transference of adipose fat and blood glucose from the liver, and are a major component of human skin oils. (Wikipedia) De novo biosynthesis of triglycerides is also known as the phosphatidic acid pathway, and it is mainly associated with the liver and adipose tissue. All membrane-localized enzymes are coloured dark green in the image. First, dihydroxyacetone phosphate (or glycerone phosphate) from glycolysis is used by the cytosolic enzyme glycerol-3-phosphate dehydrogenase [NAD(+)] to synthesize sn-glycerol 3-phosphate. Second, the mitochondrial outer membrane enzyme glycerol-3-phosphate acyltransferase esterifies an acyl-group to the sn-1 position of sn-glycerol 3-phosphate to form 1-acyl-sn-glycerol 3-phosphate (lysophosphatidic acid or LPA). The next three steps are localized to the endoplasmic reticulum membrane. The enzyme 1-acyl-sn-glycerol-3-phosphate acyltransferase converts LPA into phosphatidic acid (1,2-diacyl-sn-glycerol 3-phosphate) by esterifying an acyl-group to the sn-2 position of the glycerol backbone. Next, magnesium-dependent phosphatidate phosphatase catalyzes the conversion of phosphatidic acid into diacylglycerol. Last, the enzyme diacylglycerol O-acyltransferase synthesizes triacylglycerol from diacylglycerol and a fatty acyl-CoA.

Proteins
Glycerol-3-phosphate acyltransferase 1, mitochondrial (GPAM, Q9HCL2); Glycerol-3-phosphate dehydrogenase [NAD(+)], cytoplasmic (GPD1, P21695); 1-acyl-sn-glycerol-3-phosphate acyltransferase alpha (AGPAT1, Q99943); Diacylglycerol O-acyltransferase 1 (DGAT1, O75907); Phosphatidate phosphatase LPIN1 (LPIN1, Q14693)

Metabolites
Coenzyme A; DG(i-20:0/i-19:0/0:0); Dihydroxyacetone phosphate; Glycerol 3-phosphate; Heptadecanoyl-CoA; Hydrogen Ion; Isoeicosanoyl-CoA; Isononadecanoyl-CoA; LPA(i-20:0/0:0); NAD; NADH; PA(i-20:0/i-19:0); Phosphate; TG(i-20:0/i-19:0/17:0); Water

Steps
1. NADH + Dihydroxyacetone phosphate + Hydrogen Ion => NAD + Glycerol 3-phosphate; catalysed by Glycerol-3-phosphate dehydrogenase [NAD(+)], cytoplasmic (GPD1)
2. Isoeicosanoyl-CoA + Glycerol 3-phosphate => Coenzyme A + LPA(i-20:0/0:0); catalysed by Glycerol-3-phosphate acyltransferase 1, mitochondrial (GPAM)
3. LPA(i-20:0/0:0) + Isononadecanoyl-CoA => Coenzyme A + PA(i-20:0/i-19:0); catalysed by 1-acyl-sn-glycerol-3-phosphate acyltransferase alpha (AGPAT1)
4. Water + PA(i-20:0/i-19:0) => DG(i-20:0/i-19:0/0:0) + Phosphate; catalysed by Phosphatidate phosphatase LPIN1 (LPIN1)
5. Heptadecanoyl-CoA + DG(i-20:0/i-19:0/0:0) => Coenzyme A + TG(i-20:0/i-19:0/17:0); catalysed by Diacylglycerol O-acyltransferase 1 (DGAT1)

Linked pathways
Glycolysis via Dihydroxyacetone phosphate

References
PMID 18238778, PMID 21873652, PMID 16214399, PMID 8944226, PMID 24549054, PMID 7772607, PMID 14702039, PMID 17974005